One subsystem of Lactobacillus agilis strain UMNLA2 (Tjmoutinho/Lactobacillus), a genome-scale metabolic model of Ligilactobacillus agilis: 9 reactions and 9 genes.
The model file names no subsystems; reactions are grouped by the subsystem or pathway that their identifiers have in BiGG, VMH, KEGG or MetaCyc, so a group may be only a fragment of its pathway.

reaction | equation | compartment | EC | gene rule | PMID
alpha,alpha-Trehalose:orthophosphate beta-D-glucosyltransferase | Phosphate + TRHL <-> D-Glucose + beta-D-Glucose 1-phosphate | cytosol | 2.4.1.64 | 1601_._15_._peg_._43 | -
Maltose:phosphate 1-beta-D-glucosyltransferase | Phosphate + Maltose <-> D-Glucose + beta-D-Glucose 1-phosphate | cytosol | 2.4.1.8 | 1601_._15_._peg_._43 | -
alpha,alpha-Trehalose-6-phosphate phosphoglucohydrolase | H2O + Trehalose 6-phosphate <-> D-Glucose + D-glucose-6-phosphate | cytosol | 3.2.1.122, 3.2.1.93 | 1601_._15_._peg_._1827 or 1601_._15_._peg_._382 | -
Maltodextrin glucosidase (maltotriose) | H2O + Amylotriose <-> D-Glucose + Maltose | cytosol | 2.4.1.8, 3.2.1.20 | 1601_._15_._peg_._40 | -
maltose glucohydrolase | H2O + Maltose -> 2 D-Glucose | cytosol | 3.2.1.20 | 1601_._15_._peg_._40 | -
beta-D-Glucose 1-phosphate 1,6-phosphomutase | beta-D-Glucose 1-phosphate <-> beta-D-Glucose 6-phosphate | cytosol | 5.4.2.6 | 1601_._15_._peg_._42 or 1601_._15_._peg_._42 | -
sucrose:phosphate alpha-D-glucosyltransferase | Phosphate + Sucrose <-> D-Fructose + Glucose-1-phosphate | cytosol | 2.4.1.7 | 1601_._15_._peg_._1814 | -
ATP:alpha-D-glucose-1-phosphate adenylyltransferase | ATP + Glucose-1-phosphate <-> PPi + ADPglucose | cytosol | 2.7.7.27 | 1601_._15_._peg_._686 and 1601_._15_._peg_._687 | -
3-phospho-D-glyceroyl-phosphate:alpha-D-glucose-1-phosphate 6-phosphotransferase | H+ + Glucose-1-phosphate + 1,3-Bisphospho-D-glycerate <-> 3-Phosphoglycerate + alpha-D-glucose-1,6-biphosphate | cytosol | 2.7.1.106 | 1601_._15_._peg_._993 | -

Genes: 1601_._15_._peg_._40, 1601_._15_._peg_._686, 1601_._15_._peg_._687, 1601_._15_._peg_._43, 1601_._15_._peg_._993, 1601_._15_._peg_._42, 1601_._15_._peg_._1827, 1601_._15_._peg_._382, 1601_._15_._peg_._1814

Subsystem: Starch and sucrose metabolism